Nucleotide metabolism - Coccidioides posadasii
KEGG pathway cpw01232
Organism: Coccidioides posadasii (Eukaryotes > Fungi > Ascomycetes > Eurotiomycetes)
Projected from a reference pathway through KEGG orthologs, so not all of it need apply to this organism.
Class: Pathway map

Deoxyribonucleotide biosynthesis, ADP/GDP/CDP/UDP => dATP/dGTP/dCTP/dUTP (module M00053, complete in this genome):
Step 1: ADP => dADP. dADP + Thioredoxin disulfide + H2O <=> Thioredoxin + ADP (R02017, EC 1.17.4.1). Catalysed by ribonucleoside-diphosphate reductase subunit M1: RNR1 (9693766), CPC735_003070; ribonucleoside-diphosphate reductase subunit M2: RNR2 (9692740), CPC735_017260.
Step 2: dADP <=> dATP. ATP + dADP <=> ADP + dATP (R01137, EC 2.7.4.6). Catalysed by nucleoside-diphosphate kinase: NDK1 (9695335), CPC735_030310.
Step 3: New starting compound: GDP => dGDP. dGDP + Thioredoxin disulfide + H2O <=> GDP + Thioredoxin (R02019, EC 1.17.4.1). Catalysed by ribonucleoside-diphosphate reductase subunit M1: RNR1, CPC735_003070; ribonucleoside-diphosphate reductase subunit M2: RNR2, CPC735_017260.
Step 4: dGDP <=> dGTP. ATP + dGDP <=> ADP + dGTP (R01857, EC 2.7.4.6). Catalysed by nucleoside-diphosphate kinase: NDK1, CPC735_030310.
Step 5: New starting compound: CDP => dCDP. dCDP + Thioredoxin disulfide + H2O <=> Thioredoxin + CDP (R02024, EC 1.17.4.1). Catalysed by ribonucleoside-diphosphate reductase subunit M1: RNR1, CPC735_003070; ribonucleoside-diphosphate reductase subunit M2: RNR2, CPC735_017260.
Step 6: dCDP <=> dCTP. ATP + dCDP <=> ADP + dCTP (R02326, EC 2.7.4.6). Catalysed by nucleoside-diphosphate kinase: NDK1, CPC735_030310.
Step 7: New starting compound: UDP <=> dUDP. dUDP + Thioredoxin disulfide + H2O <=> Thioredoxin + UDP (R02018, EC 1.17.4.1). Catalysed by ribonucleoside-diphosphate reductase subunit M1: RNR1, CPC735_003070; ribonucleoside-diphosphate reductase subunit M2: RNR2, CPC735_017260.
Step 8: dUDP <=> dUTP. ATP + dUDP <=> ADP + dUTP (R02331, EC 2.7.4.6). Catalysed by nucleoside-diphosphate kinase: NDK1, CPC735_030310.

Pyrimidine deoxyribonucleotide biosynthesis, UDP => dTTP (module M00938, complete in this genome):
Step 1: UDP <=> dUDP. Reaction R02018 (RNR1, CPC735_003070, RNR2, CPC735_017260), as in step 7 of module M00053.
Step 2: dUDP <=> dUTP. Reaction R02331 (NDK1, CPC735_030310), as in step 8 of module M00053.
Step 3: dUTP => dUMP. dUTP + H2O <=> dUMP + Diphosphate (R02100, EC 3.6.1.23). Catalysed by dUTP diphosphatase: CPC735_070480.
Step 4: dUMP => dTMP. dUMP + 5,10-Methylenetetrahydrofolate <=> Dihydrofolate + dTMP (R02101, EC 2.1.1.45). Catalysed by thymidylate synthase: TMP1 (9696017), CPC735_062500.
Step 5: dTMP => dTDP. ATP + dTMP <=> ADP + dTDP (R02094, EC 2.7.4.9). Catalysed by dTMP kinase: CDC8 (9695330), CPC735_030260.
Step 6: dTDP <=> dTTP. ATP + dTDP <=> ADP + dTTP (R02093, EC 2.7.4.6). Catalysed by nucleoside-diphosphate kinase: NDK1, CPC735_030310.

Adenine ribonucleotide degradation, AMP => Urate (module M00958, complete in this genome):
Step 1: AMP => IMP. AMP + H2O <=> IMP + Ammonia (R00181, EC 3.5.4.6). Catalysed by AMP deaminase: AMD1 (9696322), CPC735_039470.
Step 2: IMP => Inosine. IMP + H2O <=> Inosine + Orthophosphate (R01126, EC 3.1.3.99, 3.1.3.-). Catalysed by IMP and pyridine-specific 5'-nucleotidase: ISN1 (9696163), CPC735_063960.
Step 3: From the substrate of step 1: AMP => Adenosine. Reaction R00183. No gene is listed for this step.
Step 4: Adenosine => Inosine. Adenosine + H2O <=> Inosine + Ammonia (R01560, EC 3.5.4.4). Catalysed by adenosine deaminase CECR1: D8B26_001553 (9691061), CECR1 (9697354), CPC735_048160, CPC735_073970.
Step 5: Inosine <=> Hypoxanthine. Inosine + Orthophosphate <=> Hypoxanthine + alpha-D-Ribose 1-phosphate (R01863, EC 2.4.2.1). Catalysed by purine-nucleoside phosphorylase: D8B26_000803 (9696697), CPC735_037630.
Step 6: Hypoxanthine => Xanthine. Hypoxanthine + NAD+ + H2O <=> Xanthine + NADH + H+ (R01768, EC 1.17.1.4). Catalysed by xanthine dehydrogenase/oxidase: D8B26_001705 (9691195), CPC735_049500. Alternatively: Hypoxanthine + Oxygen + H2O <=> Xanthine + Hydrogen peroxide (R01769, EC 1.17.3.2). Catalysed by xanthine dehydrogenase/oxidase: D8B26_001705, CPC735_049500.
Step 7: Xanthine => Urate. Xanthine + NAD+ + H2O <=> Urate + NADH + H+ (R02103, EC 1.17.1.4). Catalysed by xanthine dehydrogenase/oxidase: D8B26_001705, CPC735_049500. Alternatively: Xanthine + H2O + Oxygen <=> Urate + Hydrogen peroxide (R02107, EC 1.17.3.2). Catalysed by xanthine dehydrogenase/oxidase: D8B26_001705, CPC735_049500.

Adenine ribonucleotide biosynthesis, IMP => ADP,ATP (module M00049, complete in this genome):
Step 1: IMP => N6-(1,2-Dicarboxyethyl)-AMP. GTP + IMP + L-Aspartate <=> GDP + Orthophosphate + N6-(1,2-Dicarboxyethyl)-AMP (R01135, EC 6.3.4.4). Catalysed by adenylosuccinate synthase: D8B26_002905 (9694320), CPC735_008660.
Step 2: N6-(1,2-Dicarboxyethyl)-AMP => AMP. N6-(1,2-Dicarboxyethyl)-AMP <=> Fumarate + AMP (R01083, EC 4.3.2.2). Catalysed by adenylosuccinate lyase: ADE13 (9693693), CPC735_002320.
Step 3: AMP <=> ADP. ATP + AMP <=> 2 ADP (R00127, EC 2.7.4.3). Catalysed by adenylate kinase: ADK1 (9696728), CPC735_037940; adenylate kinase: FAP7 (9695174), CPC735_028700. Alternatively: Nucleoside triphosphate + AMP <=> NDP + ADP (R00333, EC 2.7.4.10). Catalysed by nucleoside-triphosphate--adenylate kinase: D8B26_004027 (9696992), CPC735_070350.
Step 4: ADP <=> ATP. ATP + NDP <=> ADP + Nucleoside triphosphate (R00331, EC 2.7.4.6). Catalysed by nucleoside-diphosphate kinase: NDK1, CPC735_030310.

Guanine ribonucleotide biosynthesis, IMP => GDP,GTP (module M00050, complete in this genome):
Step 1: IMP => Xanthosine 5'-phosphate. IMP + NAD+ + H2O <=> Xanthosine 5'-phosphate + NADH + H+ (R01130, EC 1.1.1.205). Catalysed by IMP dehydrogenase: D8B26_003839 (9697231), CPC735_072740.
Step 2: Xanthosine 5'-phosphate => GMP. ATP + Xanthosine 5'-phosphate + Ammonia <=> AMP + Diphosphate + GMP (R01230, EC 6.3.5.2). Catalysed by GMP synthase (glutamine-hydrolysing): GUA1 (9692975), CPC735_019270. Alternatively: ATP + Xanthosine 5'-phosphate + L-Glutamine + H2O <=> AMP + Diphosphate + GMP + L-Glutamate (R01231, EC 6.3.5.2). Catalysed by GMP synthase (glutamine-hydrolysing): GUA1, CPC735_019270.
Step 3: GMP <=> GDP. ATP + GMP <=> ADP + GDP (R00332, EC 2.7.4.8). Catalysed by guanylate kinase: GUK1_1 (9695828), CPC735_035240.
Step 4: GDP <=> GTP. ATP + GDP <=> ADP + GTP (R00330, EC 2.7.4.6). Catalysed by nucleoside-diphosphate kinase: NDK1, CPC735_030310.

Pyrimidine ribonucleotide biosynthesis, UMP => UDP/UTP,CDP/CTP (module M00052, complete in this genome):
Step 1: UMP <=> UDP. ATP + UMP <=> ADP + UDP (R00158, EC 2.7.4.14). Catalysed by UMP-CMP kinase: D8B26_008309 (9693606), CPC735_044220.
Step 2: UDP <=> UTP. ATP + UDP <=> ADP + UTP (R00156, EC 2.7.4.6). Catalysed by nucleoside-diphosphate kinase: NDK1, CPC735_030310.
Step 3: UTP => CTP. ATP + UTP + Ammonia <=> ADP + Orthophosphate + CTP (R00571, EC 6.3.4.2). Catalysed by CTP synthase: URA7_1 (9693165), CPC735_066370. Alternatively: ATP + UTP + L-Glutamine + H2O <=> ADP + Orthophosphate + CTP + L-Glutamate (R00573, EC 6.3.4.2). Catalysed by CTP synthase: URA7_1, CPC735_066370.
Step 4: CTP <=> CDP. ATP + CDP <=> ADP + CTP (R00570, EC 2.7.4.6). Catalysed by nucleoside-diphosphate kinase: NDK1, CPC735_030310.

Guanine ribonucleotide degradation, GMP => Urate (module M00959, partly present):
Step 1: GMP => Guanosine. Reaction R01227. No gene is listed for this step.
Step 2: Guanosine <=> Guanine. Guanosine + Orthophosphate <=> Guanine + alpha-D-Ribose 1-phosphate (R02147, EC 2.4.2.1). Catalysed by purine-nucleoside phosphorylase: D8B26_000803, CPC735_037630.
Step 3: Guanine => Xanthine. Guanine + H2O <=> Xanthine + Ammonia (R01676, EC 3.5.4.3). Catalysed by guanine deaminase: D8B26_004565 (9695886), CPC735_061190.
Step 4: Xanthine => Urate. Reaction R02103 (D8B26_001705, CPC735_049500), as in step 7 of module M00958. Alternatively: Reaction R02107 (D8B26_001705, CPC735_049500), as in step 7 of module M00958.

Further reactions:
ADP => AMP. ADP + H2O <=> AMP + Orthophosphate (R00122, EC 3.6.1.5). Catalysed by Golgi apyrase: CPC735_055920.
Adenine <=> AMP. AMP + Diphosphate <=> Adenine + 5-Phospho-alpha-D-ribose 1-diphosphate (R00190, EC 2.4.2.7). Catalysed by adenine phosphoribosyltransferase: APT1 (9693413), CPC735_042290.
GDP => GMP. GDP + H2O <=> GMP + Orthophosphate (R00328, EC 3.6.1.5). Catalysed by Golgi apyrase: CPC735_055920.
dGMP => Deoxyguanosine. dGMP + H2O <=> Deoxyguanosine + Orthophosphate (R01968, EC 3.1.3.89). Catalysed by 5'-deoxynucleotidase: D8B26_004441 (9690486), CPC735_021700.
Deoxyguanosine <=> Guanine. Deoxyguanosine + Orthophosphate <=> Guanine + 2-Deoxy-D-ribose 1-phosphate (R01969, EC 2.4.2.1). Catalysed by purine-nucleoside phosphorylase: D8B26_000803, CPC735_037630.
dGMP <=> dGDP. ATP + dGMP <=> ADP + dGDP (R02090, EC 2.7.4.8). Catalysed by guanylate kinase: GUK1_1, CPC735_035240.
CDP => CMP. CDP + H2O <=> CMP + Orthophosphate (R00514, EC 3.6.1.5). Catalysed by Golgi apyrase: CPC735_055920.
Uracil => UMP. UMP + Diphosphate <=> Uracil + 5-Phospho-alpha-D-ribose 1-diphosphate (R00966, EC 2.4.2.9). Catalysed by uracil phosphoribosyltransferase: D8B26_007886 (9692883), FUR1 (9695164), CPC735_018710, CPC735_028600.
Uridine => UMP. ATP + Uridine <=> ADP + UMP (R00964, EC 2.7.1.48). Catalysed by uridine kinase: CPC735_055480.
Uridine => UMP. GTP + Uridine <=> GDP + UMP (R00968, EC 2.7.1.48). Catalysed by uridine kinase: CPC735_055480.
Uridine => Uracil. Uridine + H2O <=> Uracil + D-Ribose (R01080, EC 3.2.2.3). Catalysed by uridine nucleosidase: URH1 (9693887), CPC735_004300.
Cytidine => CMP. ATP + Cytidine <=> ADP + CMP (R00513, EC 2.7.1.48). Catalysed by uridine kinase: CPC735_055480.
CMP <=> CDP. ATP + CMP <=> ADP + CDP (R00512, EC 2.7.4.14). Catalysed by UMP-CMP kinase: D8B26_008309, CPC735_044220.
Cytidine => CMP. GTP + Cytidine <=> GDP + CMP (R00517, EC 2.7.1.48). Catalysed by uridine kinase: CPC735_055480.
Cytidine => Uridine. Cytidine + H2O <=> Uridine + Ammonia (R01878, EC 3.5.4.5). Catalysed by cytidine deaminase: D8B26_001026 (9696337), CPC735_039620.
dCMP => dUMP. dCMP + H2O <=> dUMP + Ammonia (R01663, EC 3.5.4.12). Catalysed by dCMP deaminase: DCD1 (9695854), CPC735_044630.
dUMP => dUDP. ATP + dUMP <=> ADP + dUDP (R02098, EC 2.7.4.9). Catalysed by dTMP kinase: CDC8, CPC735_030260.
dUMP => Deoxyuridine. dUMP + H2O <=> Deoxyuridine + Orthophosphate (R02102, EC 3.1.3.89). Catalysed by 5'-deoxynucleotidase: D8B26_004441, CPC735_021700.
dCMP => Deoxycytidine. dCMP + H2O <=> Deoxycytidine + Orthophosphate (R01664, EC 3.1.3.89). Catalysed by 5'-deoxynucleotidase: D8B26_004441, CPC735_021700.
dCMP <=> dCDP. ATP + dCMP <=> ADP + dCDP (R01665, EC 2.7.4.14). Catalysed by UMP-CMP kinase: D8B26_008309, CPC735_044220.
Deoxycytidine => Deoxyuridine. Deoxycytidine + H2O <=> Deoxyuridine + Ammonia (R02485, EC 3.5.4.5). Catalysed by cytidine deaminase: D8B26_001026, CPC735_039620.
dTMP => Thymidine. dTMP + H2O <=> Thymidine + Orthophosphate (R01569, EC 3.1.3.89). Catalysed by 5'-deoxynucleotidase: D8B26_004441, CPC735_021700.
dTDP => dTMP. dTDP + H2O <=> dTMP + Orthophosphate (R02092, EC 3.6.1.5). Catalysed by Golgi apyrase: CPC735_055920.
dTTP => dTDP. dTTP + H2O <=> dTDP + Orthophosphate (R02095, EC 3.6.1.5). Catalysed by Golgi apyrase: CPC735_055920.
dTTP => dTMP. dTTP + H2O <=> dTMP + Diphosphate (R11323, EC 3.6.1.-). Catalysed by nucleoside triphosphate pyrophosphatase: D8B26_005606 (9694474), CPC735_010230.
Adenosine <=> AMP. ATP + Adenosine <=> ADP + AMP (R00185, EC 2.7.1.20). Catalysed by adenosine kinase: ADO1 (9694911), CPC735_026070.
Adenosine <=> Adenine. Adenosine + Orthophosphate <=> Adenine + alpha-D-Ribose 1-phosphate (R01561, EC 2.4.2.1). Catalysed by purine-nucleoside phosphorylase: D8B26_000803, CPC735_037630.
Xanthosine <=> Xanthine. Xanthosine + Orthophosphate <=> Xanthine + alpha-D-Ribose 1-phosphate (R02297, EC 2.4.2.1). Catalysed by purine-nucleoside phosphorylase: D8B26_000803, CPC735_037630.
ATP => ADP. ATP + H2O <=> ADP + Orthophosphate (R00086, EC 3.6.1.5). Catalysed by Golgi apyrase: CPC735_055920.
GTP => GDP. GTP + H2O <=> GDP + Orthophosphate (R00335, EC 3.6.1.5). Catalysed by Golgi apyrase: CPC735_055920.
UTP => UDP. UTP + H2O <=> UDP + Orthophosphate (R00159, EC 3.6.1.5). Catalysed by Golgi apyrase: CPC735_055920.
UTP => UMP. UTP + H2O <=> UMP + Diphosphate (R00662, EC 3.6.1.-). Catalysed by nucleoside triphosphate pyrophosphatase: D8B26_005606, CPC735_010230.
CTP => CMP. CTP + H2O <=> CMP + Diphosphate (R00515, EC 3.6.1.-). Catalysed by nucleoside triphosphate pyrophosphatase: D8B26_005606, CPC735_010230.
CTP => CDP. CTP + H2O <=> CDP + Orthophosphate (R00569, EC 3.6.1.5). Catalysed by Golgi apyrase: CPC735_055920.
XTP => Xanthosine 5'-phosphate. XTP + H2O <=> Xanthosine 5'-phosphate + Diphosphate (R02720, EC 3.6.1.66). Catalysed by XTP/dITP diphosphohydrolase: HAM1_1 (9695173), CPC735_028690.
dIDP <=> dITP. ATP + dIDP <=> ADP + dITP (R03530, EC 2.7.4.6). Catalysed by nucleoside-diphosphate kinase: NDK1, CPC735_030310.
dITP => 2'-Deoxyinosine 5'-phosphate. dITP + H2O <=> 2'-Deoxyinosine 5'-phosphate + Diphosphate (R03531, EC 3.6.1.66). Catalysed by XTP/dITP diphosphohydrolase: HAM1_1, CPC735_028690.
2'-Deoxyinosine 5'-phosphate => Deoxyinosine. 2'-Deoxyinosine 5'-phosphate + H2O <=> Deoxyinosine + Orthophosphate (R12958, EC 3.1.3.89). Catalysed by 5'-deoxynucleotidase: D8B26_004441, CPC735_021700.
Deoxyinosine <=> Hypoxanthine. Deoxyinosine + Orthophosphate <=> Hypoxanthine + 2-Deoxy-D-ribose 1-phosphate (R02748, EC 2.4.2.1). Catalysed by purine-nucleoside phosphorylase: D8B26_000803, CPC735_037630.
ITP => IDP. ITP + H2O <=> IDP + Orthophosphate (R00719, EC 3.6.1.5). Catalysed by Golgi apyrase: CPC735_055920.
IDP <=> ITP. ATP + IDP <=> ADP + ITP (R00722, EC 2.7.4.6). Catalysed by nucleoside-diphosphate kinase: NDK1, CPC735_030310.
IDP => IMP. IDP + H2O <=> IMP + Orthophosphate (R00961, EC 3.6.1.5). Catalysed by Golgi apyrase: CPC735_055920.
dAMP <=> dADP. ATP + dAMP <=> ADP + dADP (R01547, EC 2.7.4.3). Catalysed by adenylate kinase: ADK1, CPC735_037940; adenylate kinase: FAP7, CPC735_028700.
dAMP => Deoxyadenosine. dAMP + H2O <=> Deoxyadenosine + Orthophosphate (R02088, EC 3.1.3.89). Catalysed by 5'-deoxynucleotidase: D8B26_004441, CPC735_021700.
Deoxyadenosine => Deoxyinosine. Deoxyadenosine + H2O <=> Deoxyinosine + Ammonia (R02556, EC 3.5.4.4). Catalysed by adenosine deaminase CECR1: D8B26_001553, CECR1, CPC735_048160, CPC735_073970.
Deoxyadenosine <=> Adenine. Deoxyadenosine + Orthophosphate <=> Adenine + 2-Deoxy-D-ribose 1-phosphate (R02557, EC 2.4.2.1). Catalysed by purine-nucleoside phosphorylase: D8B26_000803, CPC735_037630.

Modules complete in this genome:
Adenine ribonucleotide biosynthesis, IMP => ADP,ATP (M00049)
Guanine ribonucleotide biosynthesis, IMP => GDP,GTP (M00050)
Pyrimidine ribonucleotide biosynthesis, UMP => UDP/UTP,CDP/CTP (M00052)
Deoxyribonucleotide biosynthesis, ADP/GDP/CDP/UDP => dATP/dGTP/dCTP/dUTP (M00053)
Pyrimidine deoxyribonucleotide biosynthesis, UDP => dTTP (M00938)
Adenine ribonucleotide degradation, AMP => Urate (M00958)
